AGORA2 Escherichia coli KTE116: Citric acid cycle
Organism: Escherichia coli KTE116
26 reactions and 40 genes.

1. aconitase (half-reaction A, Citrate hydro-lyase), EC 4.2.1.3
   Citrate ⇌ cis-Aconitate + Water  (cytosol)
   Genes: A1Y3_RS20590 or (A1Y3_RS13770 and A1Y3_RS13770)

2. aconitase (half-reaction B, Isocitrate hydro-lyase), EC 4.2.1.3
   cis-Aconitate + Water ⇌ Isocitrate  (cytosol)
   Genes: A1Y3_RS20590 or (A1Y3_RS13770 and A1Y3_RS13770)

3. isocitrate dehydrogenase NAD irreversible
   Isocitrate + Nicotinamide adenine dinucleotide → 2-Oxoglutarate + Carbon dioxide + Nicotinamide adenine dinucleotide - reduced  (cytosol)

4. 2-oxoglutarate dehydrogenase, EC 1.2.4.2
   2-Oxoglutarate + proton + Thiamine diphosphate → 3-Carboxy-1-hydroxypropyl-ThPP + Carbon dioxide  (cytosol)
   Genes: 1182708.3.1606_11.peg or 1182708.3.1607_12.peg or 1182708.3.905_13.peg

5. 3-Carboxy-1-hydroxypropyl-ThPP:lipoamide, EC 1.2.4.2
   3-Carboxy-1-hydroxypropyl-ThPP + lipoamide ⇌ S-Succinyldihydrolipoamide + Thiamine diphosphate  (cytosol)
   Genes: 1182708.3.1606_11.peg or 1182708.3.1607_12.peg or 1182708.3.905_13.peg

6. Isocitrate Dehydrogenase (NADP), EC 1.1.1.42
   Isocitrate + Nicotinamide adenine dinucleotide phosphate → 2-Oxoglutarate + Carbon dioxide + Nicotinamide adenine dinucleotide phosphate - reduced  (cytosol)
   Genes: 1182708.3.2154_7.peg or 1182708.3.2217_7.peg

7. Isocitrate lyase, EC 4.1.3.1
   Isocitrate → glyoxylate + Succinate  (cytosol)
   Genes: 1182708.3.328_41.peg

8. succinate dehydrogenase
   Flavin adenine dinucleotide oxidized + Succinate → Flavin adenine dinucleotide reduced + Fumarate  (cytosol)

9. fumarate reductase, EC 1.3.99.1
   Fumarate + Menaquinol 8 → Menaquinone 8 + Succinate  (cytosol)
   Genes: 1182708.3.480_26.peg or 1182708.3.481_24.peg

10. Malate dehydrogenase (menaquinone 8 as acceptor), EC 1.1.5.4
   L-malate + Menaquinone 8 → Menaquinol 8 + Oxaloacetate  (cytosol)
   Genes: 1182708.3.3320_40.peg

11. Malate Dehydrogenase, EC 1.1.1.299, 1.1.1.37
   L-malate + Nicotinamide adenine dinucleotide ⇌ proton + Nicotinamide adenine dinucleotide - reduced + Oxaloacetate  (cytosol)
   Genes: 1182708.3.1742_38.peg or 1182708.3.4564_38.peg

12. ITP oxaloacetate carboxy lyase adding ITP phosphoenolpyruvate forming, irreversible
   ITP(3-) + Oxaloacetate → Carbon dioxide + IDP(3-) + Phosphoenolpyruvate  (cytosol)
   Genes: A1Y3_RS01160 or WP_000050153.1

13. Oxaloacetate synthase, reversible, EC 2.3.3.1, 2.3.3.3, 4.1.3.7
   Citrate + Coenzyme A + proton ⇌ Acetyl-CoA + Water + Oxaloacetate  (cytosol)
   Genes: 1182708.3.1600.peg

14. phosphoenolpyruvate carboxykinase, EC 4.1.1.49
   ATP + Oxaloacetate → ADP + Carbon dioxide + Phosphoenolpyruvate  (cytosol)
   Genes: A1Y3_RS02575

15. succinate dehydrogenase (irreversible) (menaquinone8)
   Menaquinone 8 + Succinate → Fumarate + Menaquinol 8  (cytosol)
   Genes: 1182708.3.1602_29.peg or 1182708.3.1603_33.peg

16. fumarate reductase, EC 1.3.99.1
   2-Demethylmenaquinol 8 + Fumarate → 2-Demethylmenaquinone 8 + Succinate  (cytosol)
   Genes: 1182708.3.480_26.peg or 1182708.3.481_24.peg

17. succinate dehydrogenase (irreversible), EC 1.3.5.2
   Ubiquinone-8 + Succinate → Fumarate + Ubiquinol-8  (cytosol)
   Genes: 1182708.3.1602_29.peg or 1182708.3.1603_33.peg

18. fumarate reductase, EC 1.3.99.1
   Fumarate + Ubiquinol-8 → Ubiquinone-8 + Succinate  (cytosol)

19. succinyl-CoA synthetase (ADP-forming), EC 6.2.1.5
   ATP + Coenzyme A + Succinate ⇌ ADP + hydrogenphosphate + Succinyl-CoA  (cytosol)
   Genes: 1182708.3.1608_21.peg or 1182708.3.1609_20.peg

20. succinyl-CoA:enzyme N6-(dihydrolipoyl)lysine S-succinyltransferase, irreversible
   dihydrolipoamide + Succinyl-CoA → S-Succinyldihydrolipoamide + Coenzyme A  (cytosol)
   Genes: 1182708.3.1606_11.peg or 1182708.3.1607_12.peg or 1182708.3.905_13.peg

21. Fumarase, EC 4.2.1.2
   Fumarate + Water ⇌ L-malate  (cytosol)
   Genes: 1182708.3.1613_37.peg or 1182708.3.2670_36.peg or 1182708.3.2671_34.peg or 1182708.3.447_35.peg or 1182708.3.466_36.peg

22. (S)-Malate:FAD oxidoreductase, irreversible
   Flavin adenine dinucleotide oxidized + L-malate → Flavin adenine dinucleotide reduced + Oxaloacetate  (cytosol)
   Genes: A1Y3_RS09110 or WP_000758076.1

23. Malate dehydrogenase (ubiquinone 8 as acceptor), EC 1.1.5.4
   L-malate + Ubiquinone-8 → Oxaloacetate + Ubiquinol-8  (cytosol)
   Genes: 1182708.3.3320_40.peg

24. malic enzyme (NAD), EC 1.1.1.38
   L-malate + Nicotinamide adenine dinucleotide → Carbon dioxide + Nicotinamide adenine dinucleotide - reduced + Pyruvate  (cytosol)
   Genes: WP_000433464.1 or A1Y3_RS13040

25. Citrate Lyase, EC 4.1.3.6
   Citrate → Acetate + Oxaloacetate  (cytosol)
   Genes: A1Y3_RS17750 or A1Y3_RS17755 or A1Y3_RS17745

26. succinate dehyrdogenase, EC 1.3.99.1
   Flavin adenine dinucleotide reduced + Ubiquinone-8 ⇌ Flavin adenine dinucleotide oxidized + Ubiquinol-8  (cytosol)
   Genes: ((A1Y3_RS17290 or A1Y3_RS22520) and (WP_000775539.1 or A1Y3_RS17295 or A1Y3_RS22515)) or A1Y3_RS17305 or A1Y3_RS17300

Genes: 1182708.3.1606_11.peg, 1182708.3.1607_12.peg, 1182708.3.905_13.peg, A1Y3_RS20590, A1Y3_RS13770, A1Y3_RS17750, A1Y3_RS17755, A1Y3_RS17745, 1182708.3.480_26.peg, 1182708.3.481_24.peg, 1182708.3.1613_37.peg, 1182708.3.2670_36.peg, 1182708.3.2671_34.peg, 1182708.3.447_35.peg, 1182708.3.466_36.peg, 1182708.3.2154_7.peg, 1182708.3.2217_7.peg, 1182708.3.328_41.peg, A1Y3_RS09110, WP_000758076.1, 1182708.3.1742_38.peg, 1182708.3.4564_38.peg, 1182708.3.3320_40.peg, WP_000433464.1, A1Y3_RS13040, A1Y3_RS01160, WP_000050153.1, 1182708.3.1600.peg, A1Y3_RS02575, A1Y3_RS17290, A1Y3_RS22520, WP_000775539.1, A1Y3_RS17295, A1Y3_RS22515, A1Y3_RS17305, A1Y3_RS17300, 1182708.3.1602_29.peg, 1182708.3.1603_33.peg, 1182708.3.1608_21.peg, 1182708.3.1609_20.peg